Cardiolipin Biosynthesis CL(18:0/16:0/16:1(9Z)/16:1(9Z)) (SMP0093400, PW094421)

Organism: Rattus norvegicus
Category: Metabolic

Description
Cardiolipin (CL) is an important component of the inner mitochondrial membrane where it constitutes about 20% of the total lipid composition. It is essential for the optimal function of numerous enzymes that are involved in mitochondrial energy metabolism (Wikipedia). Cardiolipin biosynthesis occurs mainly in the mitochondria, but there also exists an alternative synthesis route for CDP-diacylglycerol that takes place in the endoplasmic reticulum. This second route may supplement this pathway. All membrane-localized enzymes are coloured dark green in the image. First, dihydroxyacetone phosphate (or glycerone phosphate) from glycolysis is used by the cytosolic enzyme glycerol-3-phosphate dehydrogenase [NAD(+)] to synthesize sn-glycerol 3-phosphate. Second, the mitochondrial outer membrane enzyme glycerol-3-phosphate acyltransferase esterifies an acyl-group to the sn-1 position of sn-glycerol 3-phosphate to form 1-acyl-sn-glycerol 3-phosphate (lysophosphatidic acid or LPA). Third, the enzyme 1-acyl-sn-glycerol-3-phosphate acyltransferase converts LPA into phosphatidic acid (PA or 1,2-diacyl-sn-glycerol 3-phosphate) by esterifying an acyl-group to the sn-2 position of the glycerol backbone. PA is then transferred to the inner mitochondrial membrane to continue cardiolipin synthesis. Fourth, magnesium-dependent phosphatidate cytidylyltransferase catalyzes the conversion of PA into CDP-diacylglycerol. Fifth, CDP-diacylglycerol--glycerol-3-phosphate 3-phosphatidyltransferase synthesizes phosphatidylglycerophosphate (PGP). Sixth, phosphatidylglycerophosphatase and protein-tyrosine phosphatase dephosphorylates PGP to form phosphatidylglycerol (PG). Last, cardiolipin synthase catalyzes the synthesis of cardiolipin by transferring a phosphatidyl group from a second CDP-diacylglycerol to PG. It requires a divalent metal cation cofactor.

Proteins
Phosphatidate cytidylyltransferase (Cds2, G3V8W2); Phosphatidylglycerophosphatase and protein-tyrosine phosphatase 1 (Ptpmt1, G3V7B6); CDP-diacylglycerol--glycerol-3-phosphate 3-phosphatidyltransferase (Pgs1, D4A5W8); Cardiolipin synthase (CMP-forming) (Crls1, Q5U2V5); Glycerol-3-phosphate dehydrogenase [NAD(+)] (Gpd1l, D3ZAP9); Glycerol-3-phosphate acyltransferase 2, mitochondrial (Gpat2, D3ZI76); 1-acylglycerol-3-phosphate O-acyltransferase 1

Metabolites
CDP-DG(16:1(9Z)/16:1(9Z)); CDP-DG(18:0/16:0); CL(18:0/16:0/16:1(9Z)/16:1(9Z)); Coenzyme A; Cytidine monophosphate; Cytidine triphosphate; Dihydroxyacetone phosphate; Glycerol 3-phosphate; Hydrogen Ion; LPA(18:0/0:0); NAD; NADH; PA(18:0/16:0); PG(18:0/16:0); PGP(18:0/16:0); Palmityl-CoA; Phosphate; Pyrophosphate; Stearoyl-CoA; Water

Reactions and transport
1. NADH + Dihydroxyacetone phosphate + Hydrogen Ion => NAD + Glycerol 3-phosphate; enzyme: Glycerol-3-phosphate dehydrogenase [NAD(+)], cytoplasmic (Gpd1l)
2. Stearoyl-CoA + Glycerol 3-phosphate => Coenzyme A + LPA(18:0/0:0); enzyme: Glycerol-3-phosphate acyltransferase 2, mitochondrial (Gpat2)
3. LPA(18:0/0:0) + Palmityl-CoA => Coenzyme A + PA(18:0/16:0); enzyme: 1-acylglycerol-3-phosphate O-acyltransferase 1
4. Transport: PA(18:0/16:0) [Mitochondrial Outer Membrane] => PA(18:0/16:0) [Mitochondrial Inner Membrane]
5. Cytidine triphosphate + PA(18:0/16:0) => Pyrophosphate + CDP-DG(18:0/16:0); enzyme: Phosphatidate cytidylyltransferase (Cds2); EC 2.7.7.41
6. CDP-DG(18:0/16:0) + Glycerol 3-phosphate => Cytidine monophosphate + PGP(18:0/16:0); enzyme: CDP-diacylglycerol--glycerol-3-phosphate 3-phosphatidyltransferase (Pgs1); EC 2.7.8.5
7. Water + PGP(18:0/16:0) => PG(18:0/16:0) + Phosphate; enzyme: Phosphatidylglycerophosphatase and protein-tyrosine phosphatase 1 (Ptpmt1)
8. CDP-DG(16:1(9Z)/16:1(9Z)) + PG(18:0/16:0) => Cytidine monophosphate + CL(18:0/16:0/16:1(9Z)/16:1(9Z)); enzyme: Cardiolipin synthase (CMP-forming) (Crls1)

Linked pathways
Glycolysis via Dihydroxyacetone phosphate